AGORA2 Clostridioides difficile 2007855: Peptide metabolism
Organism: Clostridioides difficile 2007855
18 reactions and 7 genes.

1. Hydrolysis of L-alanyl-L-aspartate (ALAASP1c), EC 3.4.11.23
   L-alanyl-L-aspartate + H2O <=> L-alanine + L-aspartate  (cytosol)
   Genes: (Clostridium_difficile_2007855.RAST.CDS.1616 or Clostridium_difficile_2007855.RAST.CDS.106) or Clostridium_difficile_2007855.RAST.CDS.1225 or (Clostridium_difficile_2007855.RAST.CDS.2611 or Clostridium_difficile_2007855.RAST.CDS.2488 or Clostridium_difficile_2007855.RAST.CDS.2336) or Clostridium_difficile_2007855.RAST.CDS.698

2. Hydrolysis of L-alanyl-L-glutamine (ALAGLN1c), EC 3.4.11.23
   L-alanyl-L-glutamine + H2O <=> L-alanine + L-glutamine  (cytosol)
   Genes: (Clostridium_difficile_2007855.RAST.CDS.1616 or Clostridium_difficile_2007855.RAST.CDS.106) or Clostridium_difficile_2007855.RAST.CDS.1225 or (Clostridium_difficile_2007855.RAST.CDS.2611 or Clostridium_difficile_2007855.RAST.CDS.2336 or Clostridium_difficile_2007855.RAST.CDS.2488) or Clostridium_difficile_2007855.RAST.CDS.698

3. Hydrolysis of L-alanyl-L-glutamate (ALAGLU1c), EC 3.4.11.23
   L-alanyl-L-glutamate + H2O <=> L-alanine + L-glutamate  (cytosol)
   Genes: (Clostridium_difficile_2007855.RAST.CDS.106 or Clostridium_difficile_2007855.RAST.CDS.1616) or Clostridium_difficile_2007855.RAST.CDS.1225 or (Clostridium_difficile_2007855.RAST.CDS.2611 or Clostridium_difficile_2007855.RAST.CDS.2336 or Clostridium_difficile_2007855.RAST.CDS.2488) or Clostridium_difficile_2007855.RAST.CDS.698

4. Hydrolysis of L-alanylglycine (ALAGLY1c), EC 3.4.11.23
   L-alanylglycine + H2O <=> L-alanine + Glycine  (cytosol)
   Genes: (Clostridium_difficile_2007855.RAST.CDS.106 or Clostridium_difficile_2007855.RAST.CDS.1616) or Clostridium_difficile_2007855.RAST.CDS.1225 or (Clostridium_difficile_2007855.RAST.CDS.2611 or Clostridium_difficile_2007855.RAST.CDS.2336 or Clostridium_difficile_2007855.RAST.CDS.2488) or Clostridium_difficile_2007855.RAST.CDS.698

5. Hydrolysis of L-alanyl-L-histidine (ALAHIS1c), EC 3.4.11.23
   L-alanyl-L-histidine + H2O <=> L-alanine + L-histidine  (cytosol)
   Genes: (Clostridium_difficile_2007855.RAST.CDS.106 or Clostridium_difficile_2007855.RAST.CDS.1616) or Clostridium_difficile_2007855.RAST.CDS.1225 or (Clostridium_difficile_2007855.RAST.CDS.2611 or Clostridium_difficile_2007855.RAST.CDS.2336 or Clostridium_difficile_2007855.RAST.CDS.2488) or Clostridium_difficile_2007855.RAST.CDS.698

6. Hydrolysis of L-alanyl-L-leucine (ALALEU1c), EC 3.4.11.23
   L-alanyl-L-leucine + H2O <=> L-alanine + L-leucine  (cytosol)
   Genes: (Clostridium_difficile_2007855.RAST.CDS.1616 or Clostridium_difficile_2007855.RAST.CDS.106) or Clostridium_difficile_2007855.RAST.CDS.1225 or (Clostridium_difficile_2007855.RAST.CDS.2336 or Clostridium_difficile_2007855.RAST.CDS.2488 or Clostridium_difficile_2007855.RAST.CDS.2611) or Clostridium_difficile_2007855.RAST.CDS.698

7. Hydrolysis of L-alanyl-L-threonine (ALATHR1c), EC 3.4.11.23
   L-alanyl-L-threonine + H2O <=> L-alanine + L-threonine  (cytosol)
   Genes: (Clostridium_difficile_2007855.RAST.CDS.106 or Clostridium_difficile_2007855.RAST.CDS.1616) or Clostridium_difficile_2007855.RAST.CDS.1225 or (Clostridium_difficile_2007855.RAST.CDS.2336 or Clostridium_difficile_2007855.RAST.CDS.2488 or Clostridium_difficile_2007855.RAST.CDS.2611) or Clostridium_difficile_2007855.RAST.CDS.698

8. Hydrolysis of L-methionyl-L-alanine (METALA1c), EC 3.4.11.23
   H2O + L-methionyl-L-alanine <=> L-alanine + L-methionine  (cytosol)
   Genes: (Clostridium_difficile_2007855.RAST.CDS.106 or Clostridium_difficile_2007855.RAST.CDS.1616) or Clostridium_difficile_2007855.RAST.CDS.1225 or (Clostridium_difficile_2007855.RAST.CDS.2488 or Clostridium_difficile_2007855.RAST.CDS.2336 or Clostridium_difficile_2007855.RAST.CDS.2611) or Clostridium_difficile_2007855.RAST.CDS.698

9. Hydrolysis of Glycyl-L-methionine (GLYMET1c), EC 3.4.11.23
   Glycyl-L-methionine + H2O <=> Glycine + L-methionine  (cytosol)
   Genes: (Clostridium_difficile_2007855.RAST.CDS.106 or Clostridium_difficile_2007855.RAST.CDS.1616) or Clostridium_difficile_2007855.RAST.CDS.1225 or (Clostridium_difficile_2007855.RAST.CDS.2611 or Clostridium_difficile_2007855.RAST.CDS.2488 or Clostridium_difficile_2007855.RAST.CDS.2336) or Clostridium_difficile_2007855.RAST.CDS.698

10. Hydrolysis of Glycyl-L-asparagine (GLYASN1c), EC 3.4.11.23
   Glycyl-L-asparagine + H2O <=> L-asparagine + Glycine  (cytosol)
   Genes: (Clostridium_difficile_2007855.RAST.CDS.106 or Clostridium_difficile_2007855.RAST.CDS.1616) or Clostridium_difficile_2007855.RAST.CDS.1225 or (Clostridium_difficile_2007855.RAST.CDS.2611 or Clostridium_difficile_2007855.RAST.CDS.2336 or Clostridium_difficile_2007855.RAST.CDS.2488) or Clostridium_difficile_2007855.RAST.CDS.698

11. Hydrolysis of Glycyl-L-aspartate (GLYASP1c), EC 3.4.11.23
   Glycyl-L-aspartate + H2O <=> L-aspartate + Glycine  (cytosol)
   Genes: (Clostridium_difficile_2007855.RAST.CDS.1616 or Clostridium_difficile_2007855.RAST.CDS.106) or Clostridium_difficile_2007855.RAST.CDS.1225 or (Clostridium_difficile_2007855.RAST.CDS.2336 or Clostridium_difficile_2007855.RAST.CDS.2488 or Clostridium_difficile_2007855.RAST.CDS.2611) or Clostridium_difficile_2007855.RAST.CDS.698

12. Hydrolysis of Glycyl-L-glutamine (GLYGLN1c), EC 3.4.11.23
   Glycyl-L-glutamine + H2O <=> L-glutamine + Glycine  (cytosol)
   Genes: (Clostridium_difficile_2007855.RAST.CDS.106 or Clostridium_difficile_2007855.RAST.CDS.1616) or Clostridium_difficile_2007855.RAST.CDS.1225 or (Clostridium_difficile_2007855.RAST.CDS.2488 or Clostridium_difficile_2007855.RAST.CDS.2336 or Clostridium_difficile_2007855.RAST.CDS.2611) or Clostridium_difficile_2007855.RAST.CDS.698

13. Hydrolysis of Glycyl-L-glutamate (GLYGLU1c), EC 3.4.11.23
   Glycyl-L-glutamate + H2O <=> L-glutamate + Glycine  (cytosol)
   Genes: (Clostridium_difficile_2007855.RAST.CDS.1616 or Clostridium_difficile_2007855.RAST.CDS.106) or Clostridium_difficile_2007855.RAST.CDS.1225 or (Clostridium_difficile_2007855.RAST.CDS.2336 or Clostridium_difficile_2007855.RAST.CDS.2488 or Clostridium_difficile_2007855.RAST.CDS.2611) or Clostridium_difficile_2007855.RAST.CDS.698

14. Hydrolysis of Glycylleucine (GLYLEUHYDROc), EC 3.4.11.2
   Glycylleucine + H2O <=> Glycine + L-leucine  (cytosol)
   Genes: (Clostridium_difficile_2007855.RAST.CDS.1616 or Clostridium_difficile_2007855.RAST.CDS.106) or Clostridium_difficile_2007855.RAST.CDS.1225 or (Clostridium_difficile_2007855.RAST.CDS.2488 or Clostridium_difficile_2007855.RAST.CDS.2336 or Clostridium_difficile_2007855.RAST.CDS.2611) or Clostridium_difficile_2007855.RAST.CDS.698

15. Hydrolysis of Glycylphenylalanine (GLYPHEHYc), EC 3.4.11.2
   Glycylphenylalanine + H2O <=> Glycine + L-phenylalanine  (cytosol)
   Genes: (Clostridium_difficile_2007855.RAST.CDS.1616 or Clostridium_difficile_2007855.RAST.CDS.106) or Clostridium_difficile_2007855.RAST.CDS.1225 or (Clostridium_difficile_2007855.RAST.CDS.2611 or Clostridium_difficile_2007855.RAST.CDS.2336 or Clostridium_difficile_2007855.RAST.CDS.2488) or Clostridium_difficile_2007855.RAST.CDS.698

16. Hydrolysis of Prolylglycine (GLYPROPRO1c), EC 3.4.13.18
   Glycylproline + H2O <=> Glycine + L-proline  (cytosol)
   Genes: (Clostridium_difficile_2007855.RAST.CDS.1616 or Clostridium_difficile_2007855.RAST.CDS.106) or Clostridium_difficile_2007855.RAST.CDS.1225 or (Clostridium_difficile_2007855.RAST.CDS.2611 or Clostridium_difficile_2007855.RAST.CDS.2488 or Clostridium_difficile_2007855.RAST.CDS.2336) or Clostridium_difficile_2007855.RAST.CDS.698

17. Hydrolysis of Glycyl-L-tyrosine (GLYTYR1c), EC 3.4.11.23
   Glycyl-L-tyrosine + H2O <=> Glycine + L-tyrosine  (cytosol)
   Genes: (Clostridium_difficile_2007855.RAST.CDS.106 or Clostridium_difficile_2007855.RAST.CDS.1616) or Clostridium_difficile_2007855.RAST.CDS.1225 or (Clostridium_difficile_2007855.RAST.CDS.2336 or Clostridium_difficile_2007855.RAST.CDS.2488 or Clostridium_difficile_2007855.RAST.CDS.2611) or Clostridium_difficile_2007855.RAST.CDS.698

18. Gly-Cys aminopeptidase (AMPTASEGC)
   Gly-Cys + H2O => L-cysteine + Glycine  (cytosol)
   Genes: (Clostridium_difficile_2007855.RAST.CDS.106 or Clostridium_difficile_2007855.RAST.CDS.1616) or Clostridium_difficile_2007855.RAST.CDS.1225 or (Clostridium_difficile_2007855.RAST.CDS.2336 or Clostridium_difficile_2007855.RAST.CDS.2488 or Clostridium_difficile_2007855.RAST.CDS.2611) or Clostridium_difficile_2007855.RAST.CDS.698

Genes: Clostridium_difficile_2007855.RAST.CDS.1616, Clostridium_difficile_2007855.RAST.CDS.106, Clostridium_difficile_2007855.RAST.CDS.1225, Clostridium_difficile_2007855.RAST.CDS.2611, Clostridium_difficile_2007855.RAST.CDS.2488, Clostridium_difficile_2007855.RAST.CDS.2336, Clostridium_difficile_2007855.RAST.CDS.698